ML_bin_5_pep (JianfengLiu1/Biohydrogen_GEMs_iMeta): Folate Metabolism
Organism: an organism or community that the file does not name
8 reactions and 6 genes.
The model file names no subsystems; reactions are grouped by the subsystem or pathway that their identifiers have in BiGG, VMH, KEGG or MetaCyc, so a group may be only a fragment of its pathway.

reaction | equation | compartment | EC | gene rule | PMID
FTHFLi: Formate-tetrahydrofolate ligase | ATP + Formate + 5,6,7,8-Tetrahydrofolate => 10-Formyltetrahydrofolate + ADP + Phosphate | cytosol | 6.3.4.3 | ML_bin_5_GM000963 | -
MTHFC: Methenyltetrahydrofolate cyclohydrolase | H2O + 5,10-Methenyltetrahydrofolate <=> 10-Formyltetrahydrofolate + H+ | cytosol | 1.5.1.15, 3.5.4.9 | ML_bin_5_GM000963 or ML_bin_5_GM001795 | -
GCALDD: Glycolaldehyde dehydrogenase | Glycolaldehyde + H2O + NAD+ => Glycolate + 2 H+ + NADH | cytosol | 1.2.1.21 | - | -
GLYCL: Glycine Cleavage System | Glycine + NAD+ + 5,6,7,8-Tetrahydrofolate => CO2 + 5,10-Methylenetetrahydrofolate + NADH + Ammonium | cytosol | 1.4.4.2, 1.8.1.4, 2.1.2.10 | ML_bin_5_GM000589 or ML_bin_5_GM001995 or (ML_bin_5_GM000589 and ML_bin_5_GM001995) | -
MTHFD: Methylenetetrahydrofolate dehydrogenase (NADP) | 5,10-Methylenetetrahydrofolate + NADP+ <=> 5,10-Methenyltetrahydrofolate + NADPH | cytosol | 1.5.1.5 | ML_bin_5_GM000963 or ML_bin_5_GM001795 | -
THFAT: Tetrahydrofolate aminomethyltransferase | H2O + 5,10-Methenyltetrahydrofolate => 5-Formyltetrahydrofolate + H+ | cytosol | 2.1.2.10 | ML_bin_5_GM002108 | -
FOMETRi: Aminomethyltransferase | 5-Formyltetrahydrofolate + H+ => H2O + 5,10-Methenyltetrahydrofolate | cytosol | 2.1.2.10 | - | -
MTHFR3: 5 10 methylenetetrahydrofolatereductase  NADPH | 2 H+ + 5,10-Methylenetetrahydrofolate + NADPH => 5-Methyltetrahydrofolate + NADP+ | cytosol | 1.5.1.20 | ML_bin_5_GM001244 | -